# Pantothenate and CoA biosynthesis - Bacillus cereus FRI-35
KEGG pathway bcer00770
Organism: Bacillus cereus FRI-35 (Prokaryotes > Bacteria > Bacilli > Bacillus)
Derived from the reference map by orthology, which does not show that the pathway is active here.
Class: Metabolism > Metabolism of cofactors and vitamins

## Pantothenate biosynthesis, valine/L-aspartate => pantothenate (module M00119, complete in this genome)
1. L-Valine <=> 3-Methyl-2-oxobutanoic acid. L-Valine + 2-Oxoglutarate <=> 3-Methyl-2-oxobutanoic acid + L-Glutamate (R01214, EC 2.6.1.42). Catalysed by branched-chain amino acid aminotransferase: BCK_01395, BCK_25345.
2. 3-Methyl-2-oxobutanoic acid => 2-Dehydropantoate. 5,10-Methylenetetrahydrofolate + 3-Methyl-2-oxobutanoic acid + H2O <=> Tetrahydrofolate + 2-Dehydropantoate (R01226, EC 2.1.2.11). Catalysed by 3-methyl-2-oxobutanoate hydroxymethyltransferase: panB (BCK_00680).
3. 2-Dehydropantoate <=> (R)-Pantoate. (R)-Pantoate + NADP+ <=> 2-Dehydropantoate + NADPH + H+ (R02472, EC 1.1.1.169). Catalysed by 2-dehydropantoate 2-reductase: BCK_15630, BCK_25200.
4. New starting compound: L-Aspartate => beta-Alanine. L-Aspartate <=> beta-Alanine + CO2 (R00489, EC 4.1.1.11). Catalysed by aspartate 1-decarboxylase: BCK_00670.
5. (R)-Pantoate + beta-Alanine => Pantothenate. ATP + (R)-Pantoate + beta-Alanine <=> AMP + Diphosphate + Pantothenate (R02473, EC 6.3.2.1). Catalysed by pantoate--beta-alanine ligase: panC (BCK_00675).

## Coenzyme A biosynthesis, pantothenate => CoA (module M00120, complete in this genome)
1. Pantothenate => D-4'-Phosphopantothenate. ATP + Pantothenate <=> ADP + D-4'-Phosphopantothenate (R03018, EC 2.7.1.33). Catalysed by type III pantothenate kinase: BCK_07545; type II pantothenate kinase: BCK_20375.
2. D-4'-Phosphopantothenate => (R)-4'-Phosphopantothenoyl-L-cysteine. CTP + D-4'-Phosphopantothenate + L-Cysteine <=> CMP + Diphosphate + (R)-4'-Phosphopantothenoyl-L-cysteine (R04231, EC 6.3.2.5). Catalysed by phosphopantothenoylcysteine decarboxylase / phosphopantothenate---cysteine ligase: BCK_15900.
3. (R)-4'-Phosphopantothenoyl-L-cysteine => Pantetheine 4'-phosphate. (R)-4'-Phosphopantothenoyl-L-cysteine <=> Pantetheine 4'-phosphate + CO2 (R03269, EC 4.1.1.36). Catalysed by phosphopantothenoylcysteine decarboxylase / phosphopantothenate---cysteine ligase: BCK_15900.
4. Pantetheine 4'-phosphate <=> Dephospho-CoA. ATP + Pantetheine 4'-phosphate <=> Diphosphate + Dephospho-CoA (R03035, EC 2.7.7.3). Catalysed by pantetheine-phosphate adenylyltransferase: coaD (BCK_15585).
5. Dephospho-CoA => CoA. ATP + Dephospho-CoA <=> ADP + CoA (R00130, EC 2.7.1.24). Catalysed by dephospho-CoA kinase: coaE (BCK_12300).

## Further reactions
  3-Aminopropanal => beta-Alanine. 3-Aminopropanal + NAD+ + H2O <=> beta-Alanine + NADH + H+ (R00904, EC 1.2.1.3). Catalysed by aldehyde dehydrogenase (NAD+): BCK_01965, BCK_17490, BCK_20715.
  CoA + Apo-[acyl-carrier protein] => Acyl-carrier protein + Adenosine 3',5'-bisphosphate. CoA + Apo-[acyl-carrier protein] <=> Adenosine 3',5'-bisphosphate + Acyl-carrier protein (R01625, EC 2.7.8.7, 2.7.8.-). Catalysed by holo-[acyl-carrier protein] synthase: acpS (BCK_06665); 4'-phosphopantetheinyl transferase: BCK_23040.
  Pyruvate => (S)-2-Acetolactate. (S)-2-Acetolactate + CO2 <=> 2 Pyruvate (R00226, EC 2.2.1.6). Catalysed by acetolactate synthase I/II/III large subunit: BCK_01390, BCK_03875, BCK_25340; acetolactate synthase I/III small subunit: ilvH (BCK_01385), BCK_25335.
  (S)-2-Acetolactate => (R)-2,3-Dihydroxy-3-methylbutanoate. (R)-2,3-Dihydroxy-3-methylbutanoate + NADP+ <=> (S)-2-Acetolactate + NADPH + H+ (R04439, EC 1.1.1.86). Catalysed by ketol-acid reductoisomerase: BCK_01380, BCK_25330.
  (R)-2,3-Dihydroxy-3-methylbutanoate => 3-Methyl-2-oxobutanoic acid. (R)-2,3-Dihydroxy-3-methylbutanoate <=> 3-Methyl-2-oxobutanoic acid + H2O (R04441, EC 4.2.1.9). Catalysed by dihydroxy-acid dehydratase: BCK_25325.
  Pantetheine => Pantetheine 4'-phosphate. ATP + Pantetheine <=> ADP + Pantetheine 4'-phosphate (R02971, EC 2.7.1.33). Catalysed by type III pantothenate kinase: BCK_07545; type II pantothenate kinase: BCK_20375.
  N-((R)-Pantothenoyl)-L-cysteine => (R)-4'-Phosphopantothenoyl-L-cysteine. ATP + N-((R)-Pantothenoyl)-L-cysteine <=> ADP + (R)-4'-Phosphopantothenoyl-L-cysteine (R04391, EC 2.7.1.33). Catalysed by type III pantothenate kinase: BCK_07545; type II pantothenate kinase: BCK_20375.

## Modules complete in this genome
  Valine/isoleucine biosynthesis, pyruvate => valine / 2-oxobutanoate => isoleucine (M00019)
  Pantothenate biosynthesis, valine/L-aspartate => pantothenate (M00119)
  Coenzyme A biosynthesis, pantothenate => CoA (M00120)
